# phospholipid biosynthesis CL(15:0cyclo/19:0cycv8c/19:0cycv8c/19:0cycv8c) (PW001203)

Organism: Escherichia coli K-12 MG1655
Source: ECMDB

## Proteins
1-acyl-sn-glycerol-3-phosphate acyltransferase (plsC, b3018, P26647); Acyl carrier protein (acpP, b1094, P0A6A8); CDP-diacylglycerol--glycerol-3-phosphate 3-phosphatidyltransferase (pgsA, b1912, P0ABF8); CDP-diacylglycerol--serine O-phosphatidyltransferase (pssA, b2585, P23830); Cardiolipin synthase C (clsC, b1046, P75919); Glycerol-3-phosphate acyltransferase (plsB, b4041, P0A7A7); Glycerol-3-phosphate dehydrogenase [NAD(P)+] (gpsA, b3608, P0A6S7); Phosphatidate cytidylyltransferase (cdsA, b0175, P0ABG1); Phosphatidylglycerophosphatase A (pgpA, b0418, P18200); Phosphatidylglycerophosphatase B (pgpB, b1278, P0A924)

## Metabolites
CDP-DG(19:1(9Z)/18:1(9Z)); CL(15:0cyclo/19:0cycv8c/19:0cycv8c/19:0cycv8c); Carbon dioxide; Coenzyme A; Cytidine monophosphate; Cytidine triphosphate; DG(19:1(9Z)/18:1(9Z)/0:0); Dihydroxyacetone phosphate; Ethanolamine; Glycerol 3-phosphate; Hydrogen ion; L-Serine; LPA(18:1(9Z)/0:0); NADP; NADPH; Octadecenoyl-CoA (N-C18:1CoA); PE(19:iso/19:iso); PG(15:0/19:iso); PGP(16:1(9Z)/18:1(9Z)); PGP(18:1(9Z)/18:1(9Z)); PS(19:iso/18:1(9Z)); PS(19:iso/19:iso); Phosphate; Pyrophosphate; Stearoyl-CoA; Water

## Reactions of these enzymes among the pathway's metabolites
1. Dihydroxyacetone phosphate + Hydrogen Ion + NADPH => NADP + Glycerol 3-phosphate; enzyme: Glycerol-3-phosphate dehydrogenase [NAD(P)+] (gpsA)
2. DG(19:1(9Z)/18:1(9Z)/0:0) + Hydrogen Ion + Cytidine triphosphate => Pyrophosphate + CDP-DG(19:1(9Z)/18:1(9Z)); enzyme: Phosphatidate cytidylyltransferase (cdsA)
3. CDP-DG(19:1(9Z)/18:1(9Z)) + Glycerol 3-phosphate => Hydrogen Ion + Cytidine monophosphate + PGP(18:1(9Z)/18:1(9Z)); enzyme: CDP-diacylglycerol--glycerol-3-phosphate 3-phosphatidyltransferase (pgsA)